One subsystem of carveme_model (zimmmermann-kogadeeva-group/GEMsembler), a genome-scale metabolic model of an organism or community that the file does not name: 6 reactions and 7 genes.
The model file names no subsystems; reactions are grouped by the subsystem or pathway that their identifiers have in BiGG, VMH, KEGG or MetaCyc, so a group may be only a fragment of its pathway.

- L-Alanine ⇌ D-Alanine in the cytosol. Alanine racemase (EC 5.1.1.1), encoded by WP_003642062.1. Rhea 20249, 20250; KEGG R00401; MetaNetX MNXR95693.
- 2-Oxoglutarate + L-Alanine ⇌ L-Glutamate + Pyruvate in the cytosol. L-alanine transaminase (EC 2.6.1.2), encoded by WP_033608875.1. Rhea 19453, 19454; KEGG R00258; MetaNetX MNXR95698.
- 2-Oxoglutarate + L-Aspartate ⇌ L-Glutamate + Oxaloacetate in the cytosol. Aspartate transaminase (EC 2.6.1.1), encoded by WP_003644265.1 or WP_016511714.1. Rhea 21824, 21825; KEGG R00355; MetaNetX MNXR96079.
- L-Asparagine + H2O → L-Aspartate + Ammonium in the cytosol. L-asparaginase (EC 3.5.1.1, 3.5.1.38, 3.5.5.4), encoded by WP_003642578.1. Rhea 21016, 21017; KEGG R00485; MetaNetX MNXR96056.
- L-Aspartate + ATP + L-Glutamine + H2O → AMP + L-Asparagine + L-Glutamate + H+ + Diphosphate in the cytosol. Asparagine synthase (glutamine-hydrolysing) (EC 6.3.5.4), encoded by WP_011101239.1. Rhea 12228, 12229; KEGG R00578; MetaNetX MNXR96059.
- L-Aspartate → Fumarate + Ammonium in the cytosol. L-aspartase (EC 4.3.1.1), encoded by WP_011101929.1. Rhea 16601, 16602; KEGG R00490; MetaNetX MNXR96099.

Subsystem: Alanine and Aspartate Metabolism